One subsystem of EMBL GEMs Photobacterium damselae subsp damselae KC Na 1, a genome-scale metabolic model of Photobacterium damselae subsp damselae KC Na 1: 215 reactions and 24 genes (part 1 of 2).
The model file names no subsystems; reactions are grouped by the subsystem or pathway that their identifiers have in BiGG, VMH, KEGG or MetaCyc, so a group may be only a fragment of its pathway.

reaction | equation | compartment | EC | gene rule | PMID
Acyl-(acyl carrier protein):phosphate acyltransferase (C12:0) | Dodecanoyl-ACP (n-C12:0ACP) + H+ + Phosphate => Acyl carrier protein + Dodecanoly-phosphate (n-C12:0) | cytosol | - | WP_005298508.1 and WP_005298515.1 | -
Acyl-phosphate:glycerol-3-phosphate acyltransferase (C12:0) | Dodecanoly-phosphate (n-C12:0) + Glycerol 3-phosphate => 1-dodecanoyl-sn-glycerol 3-phosphate + H+ + Phosphate | cytosol | - | WP_005301408.1 | -
1-tetradecanoyl-sn-glycerol 3-phosphate O-acyltransferase (n-C12:0) | 1-dodecanoyl-sn-glycerol 3-phosphate + Dodecanoyl-ACP (n-C12:0ACP) => Acyl carrier protein + 1,2-didodecanoyl-sn-glycerol 3-phosphate | cytosol | 2.3.1.51 | WP_086366330.1 | -
CDP-diacylglycerol synthetase (n-C12:0) | CTP + H+ + 1,2-didodecanoyl-sn-glycerol 3-phosphate => CDP-1,2-didodecanoylglycerol + Diphosphate | cytosol | 2.7.7.41 | WP_086367420.1 | -
Phosphatidylglycerol synthase (n-C12:0) | CDP-1,2-didodecanoylglycerol + Glycerol 3-phosphate => CMP + H+ + Phosphatidylglycerophosphate (didodecanoyl, n-C12:0) | cytosol | 2.7.8.5 | WP_036764014.1 | -
Phosphatidylglycerol phosphate phosphatase (n-C14:0) | H2O + Phosphatidylglycerophosphate (didodecanoyl, n-C12:0) => Phosphatidylglycerol (didodecanoyl, n-C12:0) + Phosphate | cytosol | 3.1.3.27 | WP_086366503.1 or WP_086366855.1 | -
Phosphatidylserine syntase (n-C12:0) | CDP-1,2-didodecanoylglycerol + L-Serine => CMP + H+ + Phosphatidylserine (didodecanoyl, n-C12:0) | cytosol | 2.7.8.8 | WP_005301868.1 | -
Phosphatidylserine decarboxylase (n-C12:0) | H+ + Phosphatidylserine (didodecanoyl, n-C12:0) => CO2 + Phosphatidylethanolamine (didodecanoyl, n-C12:0) | cytosol | 4.1.1.65 | WP_086366263.1 | -
Phosphatidate phosphatase (n-C12:0) | H2O + 1,2-didodecanoyl-sn-glycerol 3-phosphate => 1,2-Diacyl-sn-glycerol (didodecanoyl, n-C12:0) + Phosphate | cytosol | - | WP_086366855.1 | -
Diacylglycerol kinase (n-C12:0) | 1,2-Diacyl-sn-glycerol (didodecanoyl, n-C12:0) + ATP => ADP + H+ + 1,2-didodecanoyl-sn-glycerol 3-phosphate | cytosol | - | WP_068947234.1 | -
Acylphosphatase (C12:0) | Dodecanoly-phosphate (n-C12:0) + H2O => Dodecanoate (n-C12:0) + 2 H+ + Phosphate | cytosol | - | WP_036764004.1 | -
2-acyl-glycerophospho-ethanolamine acyltransferase (n-C12:0) | 2-Acyl-sn-glycero-3-phosphoethanolamine (n-C12:0) + ATP + Dodecanoate (n-C12:0) => AMP + Phosphatidylethanolamine (didodecanoyl, n-C12:0) + Diphosphate | cytosol | - | WP_086366772.1 | -
2-acyl-glycerophospho-glycerol acyltransferase (n-C12:0) | 2-Acyl-sn-glycero-3-phosphoglycerol (n-C12:0) + ATP + Dodecanoate (n-C12:0) => AMP + Phosphatidylglycerol (didodecanoyl, n-C12:0) + Diphosphate | cytosol | - | WP_086366772.1 | -
Acyl-(acyl carrier protein):phosphate acyltransferase (C14:0) | H+ + Myristoyl-ACP (n-C14:0ACP) + Phosphate => Acyl carrier protein + Tetradecanoyl-phosphate (n-C14:0) | cytosol | - | WP_005298508.1 and WP_005298515.1 | -
Acyl-phosphate:glycerol-3-phosphate acyltransferase (C14:0) | Glycerol 3-phosphate + Tetradecanoyl-phosphate (n-C14:0) => 1-tetradecanoyl-sn-glycerol 3-phosphate + H+ + Phosphate | cytosol | - | WP_005301408.1 | -
1-tetradecanoyl-sn-glycerol 3-phosphate O-acyltransferase (n-C14:0) | 1-tetradecanoyl-sn-glycerol 3-phosphate + Myristoyl-ACP (n-C14:0ACP) => Acyl carrier protein + 1,2-ditetradecanoyl-sn-glycerol 3-phosphate | cytosol | 2.3.1.51 | WP_086366330.1 | -
CDP-diacylglycerol synthetase (n-C14:0) | CTP + H+ + 1,2-ditetradecanoyl-sn-glycerol 3-phosphate => CDP-1,2-ditetradecanoylglycerol + Diphosphate | cytosol | 2.7.7.41 | WP_086367420.1 | -
Phosphatidylglycerol synthase (n-C14:0) | CDP-1,2-ditetradecanoylglycerol + Glycerol 3-phosphate => CMP + H+ + Phosphatidylglycerophosphate (ditetradecanoyl, n-C14:0) | cytosol | - | WP_036764014.1 | -
Phosphatidylglycerol phosphate phosphatase (n-C14:0) | H2O + Phosphatidylglycerophosphate (ditetradecanoyl, n-C14:0) => Phosphatidylglycerol (ditetradecanoyl, n-C14:0) + Phosphate | cytosol | - | WP_086366503.1 or WP_086366855.1 | -
Phosphatidylserine syntase (n-C14:0) | CDP-1,2-ditetradecanoylglycerol + L-Serine => CMP + H+ + Phosphatidylserine (ditetradecanoyl, n-C14:0) | cytosol | - | WP_005301868.1 | -
Phosphatidylserine decarboxylase (n-C14:0) | H+ + Phosphatidylserine (ditetradecanoyl, n-C14:0) => CO2 + Phosphatidylethanolamine (ditetradecanoyl, n-C14:0) | cytosol | - | WP_086366263.1 | -
Phosphatidate phosphatase (n-C14:0) | H2O + 1,2-ditetradecanoyl-sn-glycerol 3-phosphate => 1,2-Diacyl-sn-glycerol (ditetradecanoyl, n-C14:0) + Phosphate | cytosol | - | WP_086366855.1 | -
Diacylglycerol kinase (n-C14:0) | 1,2-Diacyl-sn-glycerol (ditetradecanoyl, n-C14:0) + ATP => ADP + H+ + 1,2-ditetradecanoyl-sn-glycerol 3-phosphate | cytosol | - | WP_068947234.1 | -
Acylphosphatase (C14:0) | H2O + Tetradecanoyl-phosphate (n-C14:0) => 2 H+ + Phosphate + Tetradecanoate (n-C14:0) | cytosol | - | WP_036764004.1 | -
2-acyl-glycerophospho-ethanolamine acyltransferase (n-C14:0) | 2-Acyl-sn-glycero-3-phosphoethanolamine (n-C14:0) + ATP + Tetradecanoate (n-C14:0) => AMP + Phosphatidylethanolamine (ditetradecanoyl, n-C14:0) + Diphosphate | cytosol | - | WP_086366772.1 | -
2-acyl-glycerophospho-glycerol acyltransferase (n-C14:0) | 2-Acyl-sn-glycero-3-phosphoglycerol (n-C14:0) + ATP + Tetradecanoate (n-C14:0) => AMP + Phosphatidylglycerol (ditetradecanoyl, n-C14:0) + Diphosphate | cytosol | - | WP_086366772.1 | -
Acyl-(acyl carrier protein):phosphate acyltransferase (C14:1) | H+ + Phosphate + Cis-tetradec-7-enoyl-[acyl-carrier protein] (n-C14:1) => Acyl carrier protein + Tetradecanoyl-phosphate (n-C14:1) | cytosol | - | WP_005298508.1 and WP_005298515.1 | -
Acyl-phosphate:glycerol-3-phosphate acyltransferase (C14:1) | Glycerol 3-phosphate + Tetradecanoyl-phosphate (n-C14:1) => 1-tetradec-7-enoyl-sn-glycerol 3-phosphate + H+ + Phosphate | cytosol | - | WP_005301408.1 | -
1-tetradec-7-enoyl-sn-glycerol 3-phosphate O-acyltransferase (n-C14:1) | 1-tetradec-7-enoyl-sn-glycerol 3-phosphate + Cis-tetradec-7-enoyl-[acyl-carrier protein] (n-C14:1) => Acyl carrier protein + 1,2-ditetradec-7-enoyl-sn-glycerol 3-phosphate | cytosol | 2.3.1.51 | WP_086366330.1 | -
CDP-diacylglycerol synthetase (n-C14:1) | CTP + H+ + 1,2-ditetradec-7-enoyl-sn-glycerol 3-phosphate => CDP-1,2-ditetradec-7-enoylglycerol + Diphosphate | cytosol | 2.7.7.41 | WP_086367420.1 | -
Phosphatidylglycerol synthase (n-C14:1) | CDP-1,2-ditetradec-7-enoylglycerol + Glycerol 3-phosphate => CMP + H+ + Phosphatidylglycerophosphate (ditetradec-7-enoyl, n-C14:1) | cytosol | - | WP_036764014.1 | -
Phosphatidylglycerol phosphate phosphatase (n-C14:1) | H2O + Phosphatidylglycerophosphate (ditetradec-7-enoyl, n-C14:1) => Phosphatidylglycerol (ditetradec-7-enoyl, n-C14:1) + Phosphate | cytosol | - | WP_086366503.1 or WP_086366855.1 | -
Phosphatidylserine syntase (n-C14:1) | CDP-1,2-ditetradec-7-enoylglycerol + L-Serine => CMP + H+ + Phosphatidylserine (ditetradec-7-enoyl, n-C14:1) | cytosol | - | WP_005301868.1 | -
Phosphatidylserine decarboxylase (n-C14:1) | H+ + Phosphatidylserine (ditetradec-7-enoyl, n-C14:1) => CO2 + Phosphatidylethanolamine (ditetradec-7-enoyl, n-C14:1) | cytosol | - | WP_086366263.1 | -
Phosphatidate phosphatase (n-C14:1) | H2O + 1,2-ditetradec-7-enoyl-sn-glycerol 3-phosphate => 1,2-Diacyl-sn-glycerol (ditetradec-7-enoyl, n-C14:1) + Phosphate | cytosol | - | WP_086366855.1 | -
Diacylglycerol kinase (n-C14:1) | 1,2-Diacyl-sn-glycerol (ditetradec-7-enoyl, n-C14:1) + ATP => ADP + H+ + 1,2-ditetradec-7-enoyl-sn-glycerol 3-phosphate | cytosol | - | WP_068947234.1 | -
Acylphosphatase (C14:1) | H2O + Tetradecanoyl-phosphate (n-C14:1) => 2 H+ + Phosphate + Tetradecenoate (n-C14:1) | cytosol | - | WP_036764004.1 | -
2-acyl-glycerophospho-ethanolamine acyltransferase (n-C14:1) | 2-Acyl-sn-glycero-3-phosphoethanolamine (n-C14:1) + ATP + Tetradecenoate (n-C14:1) => AMP + Phosphatidylethanolamine (ditetradec-7-enoyl, n-C14:1) + Diphosphate | cytosol | - | WP_086366772.1 | -
2-acyl-glycerophospho-glycerol acyltransferase (n-C14:1) | 2-Acyl-sn-glycero-3-phosphoglycerol (n-C14:1) + ATP + Tetradecenoate (n-C14:1) => AMP + Phosphatidylglycerol (ditetradec-7-enoyl, n-C14:1) + Diphosphate | cytosol | - | WP_086366772.1 | -
Acyl-(acyl carrier protein):phosphate acyltransferase (C16:0) | H+ + Palmitoyl-ACP (n-C16:0ACP) + Phosphate => Acyl carrier protein + Hexadecanoyl-phosphate (n-C16:0) | cytosol | - | WP_005298508.1 and WP_005298515.1 | -
Acyl-phosphate:glycerol-3-phosphate acyltransferase (C16:0) | Glycerol 3-phosphate + Hexadecanoyl-phosphate (n-C16:0) => 1-hexadecanoyl-sn-glycerol 3-phosphate + H+ + Phosphate | cytosol | - | WP_005301408.1 | -
1-hexadecanoyl-sn-glycerol 3-phosphate O-acyltransferase (n-C16:0) | 1-hexadecanoyl-sn-glycerol 3-phosphate + Palmitoyl-ACP (n-C16:0ACP) => Acyl carrier protein + 1,2-dihexadecanoyl-sn-glycerol 3-phosphate | cytosol | 2.3.1.51 | WP_086366330.1 | -
CDP-diacylglycerol synthetase (n-C16:0) | CTP + H+ + 1,2-dihexadecanoyl-sn-glycerol 3-phosphate => CDP-1,2-dihexadecanoylglycerol + Diphosphate | cytosol | 2.7.7.41 | WP_086367420.1 | -
Phosphatidylglycerol synthase (n-C16:0) | CDP-1,2-dihexadecanoylglycerol + Glycerol 3-phosphate => CMP + H+ + Phosphatidylglycerophosphate (dihexadecanoyl, n-C16:0) | cytosol | 2.7.8.5 | WP_036764014.1 | -
Phosphatidylglycerol phosphate phosphatase (n-C16:0) | H2O + Phosphatidylglycerophosphate (dihexadecanoyl, n-C16:0) => Phosphatidylglycerol (dihexadecanoyl, n-C16:0) + Phosphate | cytosol | 3.1.3.27 | WP_086366503.1 or WP_086366855.1 | -
Phosphatidylserine syntase (n-C16:0) | CDP-1,2-dihexadecanoylglycerol + L-Serine => CMP + H+ + Phosphatidylserine (dihexadecanoyl, n-C16:0) | cytosol | 2.7.8.8 | WP_005301868.1 | -
Phosphatidylserine decarboxylase (n-C16:0) | H+ + Phosphatidylserine (dihexadecanoyl, n-C16:0) => CO2 + Phosphatidylethanolamine (dihexadecanoyl, n-C16:0) | cytosol | 4.1.1.65 | WP_086366263.1 | -
Phosphatidate phosphatase (n-C16:0) | H2O + 1,2-dihexadecanoyl-sn-glycerol 3-phosphate => 1,2-Diacyl-sn-glycerol (dihexadecanoyl, n-C16:0) + Phosphate | cytosol | 3.1.3.4 | WP_086366855.1 | -
Diacylglycerol kinase (n-C16:0) | 1,2-Diacyl-sn-glycerol (dihexadecanoyl, n-C16:0) + ATP => ADP + H+ + 1,2-dihexadecanoyl-sn-glycerol 3-phosphate | cytosol | 2.7.1.107 | WP_068947234.1 | -
Acylphosphatase (C16:0) | H2O + Hexadecanoyl-phosphate (n-C16:0) => 2 H+ + Hexadecanoate (n-C16:0) + Phosphate | cytosol | - | WP_036764004.1 | -
2-acyl-glycerophospho-ethanolamine acyltransferase (n-C16:0) | 2-Acyl-sn-glycero-3-phosphoethanolamine (n-C16:0) + ATP + Hexadecanoate (n-C16:0) => AMP + Phosphatidylethanolamine (dihexadecanoyl, n-C16:0) + Diphosphate | cytosol | 2.3.1.40 | WP_086366772.1 | -
2-acyl-glycerophospho-glycerol acyltransferase (n-C16:0) | 2-Acyl-sn-glycero-3-phosphoglycerol (n-C16:0) + ATP + Hexadecanoate (n-C16:0) => AMP + Phosphatidylglycerol (dihexadecanoyl, n-C16:0) + Diphosphate | cytosol | - | WP_086366772.1 | -
Acyl-(acyl carrier protein):phosphate acyltransferase (C16:1) | H+ + Cis-hexadec-9-enoyl-[acyl-carrier protein] (n-C16:1) + Phosphate => Acyl carrier protein + Hexadecanoyl-phosphate (n-C16:1) | cytosol | - | WP_005298508.1 and WP_005298515.1 | -
Acyl-phosphate:glycerol-3-phosphate acyltransferase (C16:1) | Glycerol 3-phosphate + Hexadecanoyl-phosphate (n-C16:1) => 1-hexadec-9-enoyl-sn-glycerol 3-phosphate + H+ + Phosphate | cytosol | - | WP_005301408.1 | -
1-hexadec-7-enoyl-sn-glycerol 3-phosphate O-acyltransferase (n-C16:1) | 1-hexadec-9-enoyl-sn-glycerol 3-phosphate + Cis-hexadec-9-enoyl-[acyl-carrier protein] (n-C16:1) => Acyl carrier protein + 1,2-dihexadec-9-enoyl-sn-glycerol 3-phosphate | cytosol | 2.3.1.51 | WP_086366330.1 | -
CDP-diacylglycerol synthetase (n-C16:1) | CTP + H+ + 1,2-dihexadec-9-enoyl-sn-glycerol 3-phosphate => CDP-1,2-dihexadec-9-enoylglycerol + Diphosphate | cytosol | 2.7.7.41 | WP_086367420.1 | -
Phosphatidylglycerol synthase (n-C16:1) | CDP-1,2-dihexadec-9-enoylglycerol + Glycerol 3-phosphate => CMP + H+ + Phosphatidylglycerophosphate (dihexadec-9-enoyl, n-C16:1) | cytosol | 2.7.8.5 | WP_036764014.1 | -
Phosphatidylglycerol phosphate phosphatase (n-C16:1) | H2O + Phosphatidylglycerophosphate (dihexadec-9-enoyl, n-C16:1) => Phosphatidylglycerol (dihexadec-9-enoyl, n-C16:1) + Phosphate | cytosol | 3.1.3.27 | WP_086366503.1 or WP_086366855.1 | -
Phosphatidylserine syntase (n-C16:1) | CDP-1,2-dihexadec-9-enoylglycerol + L-Serine => CMP + H+ + Phosphatidylserine (dihexadec-9-enoyl, n-C16:1) | cytosol | 2.7.8.8 | WP_005301868.1 | -
Phosphatidylserine decarboxylase (n-C16:1) | H+ + Phosphatidylserine (dihexadec-9-enoyl, n-C16:1) => CO2 + Phosphatidylethanolamine (dihexadec-9enoyl, n-C16:1) | cytosol | 4.1.1.65 | WP_086366263.1 | -
Phosphatidate phosphatase (n-C16:1) | H2O + 1,2-dihexadec-9-enoyl-sn-glycerol 3-phosphate => 1,2-Diacyl-sn-glycerol (dihexadec-9-enoyl, n-C16:1) + Phosphate | cytosol | - | WP_086366855.1 | -
Diacylglycerol kinase (n-C16:1) | 1,2-Diacyl-sn-glycerol (dihexadec-9-enoyl, n-C16:1) + ATP => ADP + H+ + 1,2-dihexadec-9-enoyl-sn-glycerol 3-phosphate | cytosol | - | WP_068947234.1 | -
Acylphosphatase (C16:1) | H2O + Hexadecanoyl-phosphate (n-C16:1) => 2 H+ + Hexadecenoate (n-C16:1) + Phosphate | cytosol | - | WP_036764004.1 | -
2-acyl-glycerophospho-ethanolamine acyltransferase (n-C16:1) | 2-Acyl-sn-glycero-3-phosphoethanolamine (n-C16:1) + ATP + Hexadecenoate (n-C16:1) => AMP + Phosphatidylethanolamine (dihexadec-9enoyl, n-C16:1) + Diphosphate | cytosol | - | WP_086366772.1 | -
2-acyl-glycerophospho-glycerol acyltransferase (n-C16:1) | 2-Acyl-sn-glycero-3-phosphoglycerol (n-C16:1) + ATP + Hexadecenoate (n-C16:1) => AMP + Phosphatidylglycerol (dihexadec-9-enoyl, n-C16:1) + Diphosphate | cytosol | - | WP_086366772.1 | -
Acyl-(acyl carrier protein):phosphate acyltransferase (C18:0) | H+ + Octadecanoyl-ACP (n-C18:0ACP) + Phosphate => Acyl carrier protein + Octadecanoyl-phosphate (n-C18:0) | cytosol | - | WP_005298508.1 and WP_005298515.1 | -
Acyl-phosphate:glycerol-3-phosphate acyltransferase (C18:0) | Glycerol 3-phosphate + Octadecanoyl-phosphate (n-C18:0) => 1-octadecanoyl-sn-glycerol 3-phosphate + H+ + Phosphate | cytosol | - | WP_005301408.1 | -
1-octadecanoyl-sn-glycerol 3-phosphate O-acyltransferase (n-C18:0) | 1-octadecanoyl-sn-glycerol 3-phosphate + Octadecanoyl-ACP (n-C18:0ACP) => Acyl carrier protein + 1,2-dioctadecanoyl-sn-glycerol 3-phosphate | cytosol | 2.3.1.51 | WP_086366330.1 | -
CDP-diacylglycerol synthetase (n-C18:0) | CTP + H+ + 1,2-dioctadecanoyl-sn-glycerol 3-phosphate => CDP-1,2-dioctadecanoylglycerol + Diphosphate | cytosol | 2.7.7.41 | WP_086367420.1 | -
Phosphatidylglycerol synthase (n-C18:0) | CDP-1,2-dioctadecanoylglycerol + Glycerol 3-phosphate => CMP + H+ + Phosphatidylglycerophosphate (dioctadecanoyl, n-C18:0) | cytosol | 2.7.8.5 | WP_036764014.1 | -
Phosphatidylglycerol phosphate phosphatase (n-C18:0) | H2O + Phosphatidylglycerophosphate (dioctadecanoyl, n-C18:0) => Phosphatidylglycerol (dioctadecanoyl, n-C18:0) + Phosphate | cytosol | 3.1.3.27 | WP_086366503.1 or WP_086366855.1 | -
Phosphatidylserine syntase (n-C18:0) | CDP-1,2-dioctadecanoylglycerol + L-Serine => CMP + H+ + Phosphatidylserine (dioctadecanoyl, n-C18:0) | cytosol | 2.7.8.8 | WP_005301868.1 | -
Phosphatidylserine decarboxylase (n-C18:0) | H+ + Phosphatidylserine (dioctadecanoyl, n-C18:0) => CO2 + Phosphatidylethanolamine (dioctadecanoyl, n-C18:0) | cytosol | 4.1.1.65 | WP_086366263.1 | -
Phosphatidate phosphatase (n-C18:0) | H2O + 1,2-dioctadecanoyl-sn-glycerol 3-phosphate => 1,2-Diacyl-sn-glycerol (dioctadecanoyl, n-C18:0) + Phosphate | cytosol | - | WP_086366855.1 | -
Diacylglycerol kinase (n-C18:0) | 1,2-Diacyl-sn-glycerol (dioctadecanoyl, n-C18:0) + ATP => ADP + H+ + 1,2-dioctadecanoyl-sn-glycerol 3-phosphate | cytosol | - | WP_068947234.1 | -
Acylphosphatase (C18:0) | H2O + Octadecanoyl-phosphate (n-C18:0) => 2 H+ + Octadecanoate (n-C18:0) + Phosphate | cytosol | - | WP_036764004.1 | -
2-acyl-glycerophospho-ethanolamine acyltransferase (n-C18:0) | 2-Acyl-sn-glycero-3-phosphoethanolamine (n-C18:0) + ATP + Octadecanoate (n-C18:0) => AMP + Phosphatidylethanolamine (dioctadecanoyl, n-C18:0) + Diphosphate | cytosol | 2.3.1.40 | WP_086366772.1 | -
2-acyl-glycerophospho-glycerol acyltransferase (n-C18:0) | 2-Acyl-sn-glycero-3-phosphoglycerol (n-C18:0) + ATP + Octadecanoate (n-C18:0) => AMP + Phosphatidylglycerol (dioctadecanoyl, n-C18:0) + Diphosphate | cytosol | - | WP_086366772.1 | -
Acyl-(acyl carrier protein):phosphate acyltransferase (C18:1) | H+ + Cis-octadec-11-enoyl-[acyl-carrier protein] (n-C18:1) + Phosphate => Acyl carrier protein + Octadecanoyl-phosphate (n-C18:1) | cytosol | - | WP_005298508.1 and WP_005298515.1 | -
Acyl-phosphate:glycerol-3-phosphate acyltransferase (C18:1) | Glycerol 3-phosphate + Octadecanoyl-phosphate (n-C18:1) => 1-octadec-11-enoyl-sn-glycerol 3-phosphate + H+ + Phosphate | cytosol | - | WP_005301408.1 | -
1-octadec-7-enoyl-sn-glycerol 3-phosphate O-acyltransferase (n-C18:1) | 1-octadec-11-enoyl-sn-glycerol 3-phosphate + Cis-octadec-11-enoyl-[acyl-carrier protein] (n-C18:1) => Acyl carrier protein + 1,2-dioctadec-11-enoyl-sn-glycerol 3-phosphate | cytosol | 2.3.1.51 | WP_086366330.1 | -
CDP-diacylglycerol synthetase (n-C18:1) | CTP + H+ + 1,2-dioctadec-11-enoyl-sn-glycerol 3-phosphate => CDP-1,2-dioctadec-11-enoylglycerol + Diphosphate | cytosol | 2.7.7.41 | WP_086367420.1 | -
Phosphatidylglycerol synthase (n-C18:1) | CDP-1,2-dioctadec-11-enoylglycerol + Glycerol 3-phosphate => CMP + H+ + Phosphatidylglycerophosphate (dioctadec-11-enoyl, n-C18:1) | cytosol | 2.7.8.5 | WP_036764014.1 | -
Phosphatidylglycerol phosphate phosphatase (n-C18:1) | H2O + Phosphatidylglycerophosphate (dioctadec-11-enoyl, n-C18:1) => Phosphatidylglycerol (dioctadec-11-enoyl, n-C18:1) + Phosphate | cytosol | 3.1.3.27 | WP_086366503.1 or WP_086366855.1 | -
Phosphatidylserine syntase (n-C18:1) | CDP-1,2-dioctadec-11-enoylglycerol + L-Serine => CMP + H+ + Phosphatidylserine (dioctadec-11-enoyl, n-C18:1) | cytosol | 2.7.8.8 | WP_005301868.1 | -
Phosphatidylserine decarboxylase (n-C18:1) | H+ + Phosphatidylserine (dioctadec-11-enoyl, n-C18:1) => CO2 + Phosphatidylethanolamine (dioctadec-11-enoyl, n-C18:1) | cytosol | 4.1.1.65 | WP_086366263.1 | -
Phosphatidate phosphatase (n-C18:1) | H2O + 1,2-dioctadec-11-enoyl-sn-glycerol 3-phosphate => 1,2-Diacyl-sn-glycerol (dioctadec-11-enoyl, n-C18:1) + Phosphate | cytosol | - | WP_086366855.1 | -
Diacylglycerol kinase (n-C18:1) | 1,2-Diacyl-sn-glycerol (dioctadec-11-enoyl, n-C18:1) + ATP => ADP + H+ + 1,2-dioctadec-11-enoyl-sn-glycerol 3-phosphate | cytosol | - | WP_068947234.1 | -
Acylphosphatase (C18:1) | H2O + Octadecanoyl-phosphate (n-C18:1) => 2 H+ + Octadecenoate (n-C18:1) + Phosphate | cytosol | - | WP_036764004.1 | -
2-acyl-glycerophospho-ethanolamine acyltransferase (n-C18:1) | 2-Acyl-sn-glycero-3-phosphoethanolamine (n-C18:1) + ATP + Octadecenoate (n-C18:1) => AMP + Phosphatidylethanolamine (dioctadec-11-enoyl, n-C18:1) + Diphosphate | cytosol | - | WP_086366772.1 | -
2-acyl-glycerophospho-glycerol acyltransferase (n-C18:1) | 2-Acyl-sn-glycero-3-phosphoglycerol (n-C18:1) + ATP + Octadecenoate (n-C18:1) => AMP + Phosphatidylglycerol (dioctadec-11-enoyl, n-C18:1) + Diphosphate | cytosol | - | WP_086366772.1 | -
Glycerol-3-phosphate dehydrogenase (NADP) | Dihydroxyacetone phosphate + H+ + NADPH => Glycerol 3-phosphate + NADP+ | cytosol | 1.1.1.94 | WP_036764694.1 | -
Glycerol-3-phosphate acyltransferase (C12:0) | Dodecanoyl-ACP (n-C12:0ACP) + Glycerol 3-phosphate => 1-dodecanoyl-sn-glycerol 3-phosphate + Acyl carrier protein | cytosol | 2.3.1.15 | WP_065172476.1 or (WP_005298515.1 and WP_065172476.1) | -
Glycerol-3-phosphate acyltransferase (C14:0) | Glycerol 3-phosphate + Myristoyl-ACP (n-C14:0ACP) => 1-tetradecanoyl-sn-glycerol 3-phosphate + Acyl carrier protein | cytosol | 2.3.1.15 | WP_065172476.1 or (WP_005298515.1 and WP_065172476.1) | -
Glycerol-3-phosphate acyltransferase (C14:1) | Glycerol 3-phosphate + Cis-tetradec-7-enoyl-[acyl-carrier protein] (n-C14:1) => 1-tetradec-7-enoyl-sn-glycerol 3-phosphate + Acyl carrier protein | cytosol | 2.3.1.15 | WP_065172476.1 or (WP_005298515.1 and WP_065172476.1) | -
Glycerol-3-phosphate acyltransferase (C16:0) | Glycerol 3-phosphate + Palmitoyl-ACP (n-C16:0ACP) => 1-hexadecanoyl-sn-glycerol 3-phosphate + Acyl carrier protein | cytosol | 2.3.1.15 | WP_065172476.1 or (WP_005298515.1 and WP_065172476.1) | -
Glycerol-3-phosphate acyltransferase (C16:1) | Glycerol 3-phosphate + Cis-hexadec-9-enoyl-[acyl-carrier protein] (n-C16:1) => 1-hexadec-9-enoyl-sn-glycerol 3-phosphate + Acyl carrier protein | cytosol | 2.3.1.15 | WP_065172476.1 or (WP_005298515.1 and WP_065172476.1) | -
Glycerol-3-phosphate acyltransferase (C18:0) | Glycerol 3-phosphate + Octadecanoyl-ACP (n-C18:0ACP) => 1-octadecanoyl-sn-glycerol 3-phosphate + Acyl carrier protein | cytosol | 2.3.1.15 | WP_065172476.1 or (WP_005298515.1 and WP_065172476.1) | -
Glycerol-3-phosphate acyltransferase (C18:1) | Glycerol 3-phosphate + Cis-octadec-11-enoyl-[acyl-carrier protein] (n-C18:1) => 1-octadec-11-enoyl-sn-glycerol 3-phosphate + Acyl carrier protein | cytosol | 2.3.1.15 | WP_065172476.1 or (WP_005298515.1 and WP_065172476.1) | -
Glycerophosphodiester phosphodiesterase (Glycerophosphocholine) | Sn-Glycero-3-phosphocholine + H2O => Choline + Glycerol 3-phosphate + H+ | cytosol | 3.1.4.46 | WP_086366657.1 or WP_086368105.1 | -
Glycerophosphodiester phosphodiesterase (Glycerophosphocholine) | Sn-Glycero-3-phosphocholine + H2O => Choline + Glycerol 3-phosphate + H+ | periplasm | 3.1.4.46 | WP_086366657.1 | -
Glycerophosphodiester phosphodiesterase (Glycerophosphoserine) | Glycerophosphoserine + H2O => Glycerol 3-phosphate + H+ + L-Serine | cytosol | 3.1.4.46 | WP_086366657.1 or WP_086368105.1 | -
Glycerophosphodiester phosphodiesterase (Glycerophosphoserine) | Glycerophosphoserine + H2O => Glycerol 3-phosphate + H+ + L-Serine | periplasm | 3.1.4.46 | WP_086366657.1 | -
Glycerophosphodiester phosphodiesterase (Glycerophosphoinositol) | Sn-Glycero-3-phospho-1-inositol + H2O => Glycerol 3-phosphate + H+ + Myo-Inositol | cytosol | 3.1.4.44 | WP_086366657.1 or WP_086368105.1 | -
Glycerophosphodiester phosphodiesterase (Glycerophosphoinositol) | Sn-Glycero-3-phospho-1-inositol + H2O => Glycerol 3-phosphate + H+ + Myo-Inositol | periplasm | 3.1.4.44 | WP_086366657.1 | -
Lysophospholipase L2 (2-acylglycerophosphotidate, n-C12:0) | 2-dodecanoyl-sn-glycerol 3-phosphate + H2O => Dodecanoate (n-C12:0) + Glycerol 3-phosphate + 2 H+ | cytosol | 3.1.1.5 | WP_086367682.1 or WP_086368250.1 | -
Lysophospholipase L2 (2-acylglycerophosphotidate, n-C14:0) | 2-tetradecanoyl-sn-glycerol 3-phosphate + H2O => Glycerol 3-phosphate + 2 H+ + Tetradecanoate (n-C14:0) | cytosol | 3.1.1.5 | WP_086367682.1 or WP_086368250.1 | -
Lysophospholipase L2 (2-acylglycerophosphotidate, n-C14:1) | 2-tetradec-7-enoyl-sn-glycerol 3-phosphate + H2O => Glycerol 3-phosphate + 2 H+ + Tetradecenoate (n-C14:1) | cytosol | 3.1.1.5 | WP_086367682.1 or WP_086368250.1 | -
Lysophospholipase L2 (2-acylglycerophosphotidate, n-C16:0) | 2-hexadecanoyl-sn-glycerol 3-phosphate + H2O => Glycerol 3-phosphate + 2 H+ + Hexadecanoate (n-C16:0) | cytosol | 3.1.1.5 | WP_086367682.1 or WP_086368250.1 | -
Lysophospholipase L2 (2-acylglycerophosphotidate, n-C16:1) | 2-hexadec-9-enoyl-sn-glycerol 3-phosphate + H2O => Glycerol 3-phosphate + 2 H+ + Hexadecenoate (n-C16:1) | cytosol | - | WP_086367682.1 or WP_086368250.1 | -
Lysophospholipase L2 (2-acylglycerophosphotidate, n-C18:0) | 2-octadecanoyl-sn-glycerol 3-phosphate + H2O => Glycerol 3-phosphate + 2 H+ + Octadecanoate (n-C18:0) | cytosol | 3.1.1.5 | WP_086367682.1 or WP_086368250.1 | -
Lysophospholipase L2 (2-acylglycerophosphotidate, n-C18:1) | 2-octadec-11-enoyl-sn-glycerol 3-phosphate + H2O => Glycerol 3-phosphate + 2 H+ + Octadecenoate (n-C18:1) | cytosol | - | WP_086367682.1 or WP_086368250.1 | -
Lysophospholipase L2 (2-acylglycerophosphoethanolamine, n-C12:0) | 2-Acyl-sn-glycero-3-phosphoethanolamine (n-C12:0) + H2O => Dodecanoate (n-C12:0) + Sn-Glycero-3-phosphoethanolamine + H+ | cytosol | - | WP_086367682.1 or WP_086368250.1 | -

Subsystem: Glycerophospholipid metabolism